Glutathione metabolism in Acinetobacter baumannii NIPH 190
Subsystem of AGORA2 Acinetobacter baumannii NIPH 190, a genome-scale metabolic model of Acinetobacter baumannii NIPH 190, version 2.01. It holds 7 reactions and 11 genes.

- L-3-Cyanoalanine + L-glutamate + H+ <-> gamma-Glutamyl-beta-cyanoalanine + H2O in the cytosol. (5-Glutamyl)-peptide:amino-acid 5-glutamyltransferase (EC 2.3.2.2), encoded by F962_RS18925. MetaNetX MNXR74185.
- L-3-Cyanoalanine + L-glutamate + 2 H+ -> gamma-Glutamyl-3-aminopropiononitrile + CO2 + H2O in the cytosol. (5-Glutamyl)-peptide:amino-acid 5-glutamyltransferase (EC 2.3.2.2), encoded by F962_RS18925. MetaNetX MNXR79647.
- L-cysteinylglycine + H2O -> L-cysteine + Glycine in the cytosol. Alanyl Aminopeptidase (Cys-Gly) (EC 3.4.11.1, 3.4.11.2, 3.4.11.23, 3.4.13.-, 3.4.13.18), encoded by (F962_RS11450 or F962_RS13375) or F962_RS21985 or (F962_RS10980 or F962_RS12585) or F962_RS11705. Rhea 28786; KEGG R00899; MetaNetX MNXR95828.
- ATP + L-cysteine + L-glutamate -> ADP + gamma-L-Glutamyl-L-cysteine + H+ + phosphate in the cytosol. Gamma-Glutamylcysteine Synthetase (EC 6.3.2.2), encoded by F962_RS06020. Rhea 13288; KEGG R00894; MetaNetX MNXR100074.
- ATP + gamma-L-Glutamyl-L-cysteine + Glycine -> ADP + Reduced glutathione + H+ + phosphate in the cytosol. Glutathione Synthetase (EC 6.3.2.3), encoded by F962_RS06160. Rhea 13560; KEGG R00497; MetaNetX MNXR100450.
- 2 Reduced glutathione + Hydrogen peroxide -> Oxidized glutathione + 2 H2O in the cytosol. Glutathione Peroxidase (EC 1.11.1.9), encoded by F962_RS15965 or F962_RS22290. MetaNetX MNXR2828.
- L-cysteinylglycine + L-glutamate -> Reduced glutathione + H2O in the cytosol. Gamma-glutamyltransferase (EC 2.3.2.2), encoded by F962_RS18925. MetaNetX MNXR31648.

Genes: F962_RS18925, F962_RS11450, F962_RS13375, F962_RS21985, F962_RS10980, F962_RS12585, F962_RS11705, F962_RS06020, F962_RS15965, F962_RS22290, F962_RS06160